SRR22360828_bin.6 (ParkinsonLab/Chicken_microbiome): cholesterol degradation to androstenedione II (cholesterol dehydrogenase)
Organism: an organism or community that the file does not name
20 reactions and 3 genes.

- CoA + 3-Oxoadipyl-CoA => Acetyl-CoA + Succinyl-CoA in the cytosol. Succinyl-CoA:acetyl-CoA C-acyltransferase (EC 2.3.1.9, 2.3.1.16), encoded by k141_37935_1265_81. KEGG R00829; MetaNetX MNXR94967.
- Acetyl-CoA + Propionyl-CoA <=> CoA + 2-Methylacetoacetyl-CoA in the cytosol. acetyl-CoA:propanoyl-CoA 2-C-acetyltransferase (EC 2.3.1.9, 2.3.1.16), encoded by k141_37935_1265_78. KEGG R00927; MetaNetX MNXR95195.
- Acetyl-CoA + Butyryl-CoA <=> CoA + 3-Oxohexanoyl-CoA in the cytosol. butanoyl-CoA:acetyl-CoA C-butanoyltransferase (EC 2.3.1.9, 2.3.1.16), encoded by k141_37935_1265_78. KEGG R01177; MetaNetX MNXR95196.
- Acetyl-CoA + Octanoyl-CoA <=> CoA + 3-Oxodecanoyl-CoA in the cytosol. Octanoyl-CoA:acetyl-CoA C-acyltransferase (EC 2.3.1.9, 2.3.1.16), encoded by k141_37935_1265_78. KEGG R03778; MetaNetX MNXR95198.
- Acetyl-CoA + Myristoyl-CoA <=> CoA + 3-Oxopalmitoyl-CoA in the cytosol. myristoyl-CoA:acetylCoA C-myristoyltransferase (EC 2.3.1.9, 2.3.1.16), encoded by k141_37935_1265_78. KEGG R03991; MetaNetX MNXR95203.
- Acetyl-CoA + Decanoyl-CoA <=> CoA + 3-Oxododecanoyl-CoA in the cytosol. Decanoyl-CoA:acetyl-CoA C-acyltransferase (EC 2.3.1.9, 2.3.1.16), encoded by k141_37935_1265_78. KEGG R04742; MetaNetX MNXR95200.
- Acetyl-CoA + Hexanoyl-CoA <=> CoA + 3-Oxooctanoyl-CoA in the cytosol. Hexanoyl-CoA:acetyl-CoA C-acyltransferase (EC 2.3.1.9, 2.3.1.16), encoded by k141_37935_1265_78. KEGG R04747; MetaNetX MNXR109092.
- CoA + Benzoyl acetyl-CoA <=> H+ + Acetyl-CoA + Benzoyl-CoA in the cytosol. rxn03796 (EC 2.3.1.9, 2.3.1.16), encoded by k141_37935_1265_78. KEGG R05506; MetaNetX MNXR109642.
- Acetyl-CoA + Acyl-CoA <=> CoA + 3-Oxoacyl-CoA in the cytosol. Acyl-CoA:acetyl-CoA C-acyltransferase (EC 2.3.1.9, 2.3.1.16), encoded by k141_37935_1265_78. KEGG R00391; MetaNetX MNXR100928.
- Acetyl-CoA + Lauroyl-CoA <=> CoA + 3-Oxotetradecanoyl-CoA in the cytosol. Lauroyl-CoA:acetyl-CoA C-acyltransferase (EC 2.3.1.9, 2.3.1.16), encoded by k141_37935_1265_78. KEGG R03858; MetaNetX MNXR95201.
- Acetyl-CoA + OPC6-CoA <=> CoA + 3-Oxo-OPC8-CoA in the cytosol. rxn07681 (EC 2.3.1.9, 2.3.1.16), encoded by k141_37935_1265_78. KEGG R07891; MetaNetX MNXR111474.
- Acetyl-CoA + OPC4-CoA <=> CoA + 3-Oxo-OPC6-CoA in the cytosol. rxn07685 (EC 2.3.1.9, 2.3.1.16), encoded by k141_37935_1265_78. KEGG R07895; MetaNetX MNXR111478.
- Acetyl-CoA + (+)-7-Isojasmonic acid CoA <=> CoA + 3-Oxo-OPC4-CoA in the cytosol. rxn07689 (EC 2.3.1.9, 2.3.1.16), encoded by k141_37935_1265_78. KEGG R07899; MetaNetX MNXR111482.
- Acetyl-CoA + (4Z,7Z,10Z,13Z,16Z,19Z)-Docosahexaenoyl-CoA <=> CoA + (6Z,9Z,12Z,15Z,18Z,21Z)-3-Oxotetracosahexa-6,9,12,15,18,21-enoyl-CoA in the cytosol. rxn07727 (EC 2.3.1.9, 2.3.1.16), encoded by k141_37935_1265_78. KEGG R07937; MetaNetX MNXR111520.
- Acetyl-CoA + (4Z,7Z,10Z,13Z,16Z)-Docosapentaenoyl-CoA <=> CoA + (6Z,9Z,12Z,15Z,18Z)-3-Oxotetracosapenta-6,9,12,15,18-enoyl-CoA in the cytosol. rxn07743 (EC 2.3.1.9, 2.3.1.16), encoded by k141_37935_1265_78. KEGG R07953; MetaNetX MNXR111536.
- CoA + 7-Methyl-3-oxo-6-octenoyl-CoA <=> Acetyl-CoA + 5-Methylhex-4-enoyl-CoA in the cytosol. 7-methyl-3-oxo-6-octenoyl-CoA:acetyl-CoA C-acyltransferase (EC 2.3.1.9, 2.3.1.16), encoded by k141_37935_1265_78. KEGG R08091; MetaNetX MNXR111670.
- CoA + 5-Methyl-3-oxo-4-hexenoyl-CoA <=> H+ + Acetyl-CoA + Dimethylacryloyl-CoA in the cytosol. 3-methylcrotonyl-CoA:acetyl-CoA C-acyltransferase (EC 2.3.1.9, 2.3.1.16), encoded by k141_37935_1265_78. KEGG R08095; MetaNetX MNXR111674.
- CoA + 3alpha,7alpha-Dihydroxy-5beta-24-oxocholestanoyl-CoA => Propionyl-CoA + Chenodeoxyglycocholoyl-CoA in the cytosol. acetyl-CoA C-acyltransferase, putative / 3-ketoacyl-CoA thiolase, putative (EC 2.3.1.9, 2.3.1.16), encoded by k141_37935_1265_78.
- H+ + NADH + 3-Oxoadipyl-CoA => NAD + (3S)-3-Hydroxyadipyl-CoA in the cytosol. (S)-3-hydroxyacyl-CoA:NAD+ oxidoreductase (EC 1.1.1.157), encoded by k141_72693_671_3. KEGG R06941; MetaNetX MNXR100555.
- CoA + 3-Oxostearoyl-CoA => H+ + Acetyl-CoA + Palmitoyl-CoA in the cytosol. 3-ketoacyl-CoA thiolase (EC 2.3.1.9, 2.3.1.16), encoded by k141_37935_1265_78.

Genes: k141_37935_1265_81, k141_37935_1265_78, k141_72693_671_3